One subsystem of 16bestgem Ectocarpus sp7, a genome-scale metabolic model of Ectocarpus: 5 reactions and 22 genes.

1. (2S,3S)-3-hydroxy-2-methylbutanoyl-CoA:NAD+ oxidoreductase
   NAD+ + (2S,3S)-3-hydroxy-2-methylbutanoyl-CoA <-> H+ + NADH + 2-methylacetoacetyl-CoA  (cytosol)
   Genes: Ec_18_002070_1

2. Propanoyl-CoA:acetyl-CoA C-acyltransferase
   2-methylacetoacetyl-CoA + coenzyme A <-> propanoyl-CoA + acetyl-CoA  (cytosol)
   Genes: (Ec_24_000870_1) or (Ec_16_001250_1) or (Ec_19_004630_1) or (Ec_26_003940_1 and Ec_26_003940_2) or (Ec_09_002970_2 and Ec_09_002970_1) or (Ec_22_002850_1) or (Ec_26_003940_2)

3. L-Isoleucine:2-oxoglutarate aminotransferase
   L-isoleucine + 2-oxoglutarate <-> L-glutamate + (3S)-3-methyl-2-oxopentanoate  (cytosol)
   Genes: (Ec_20_001390_1) or (Ec_12_005520_1) or (Ec_12_005530_1 and Ec_12_005560_1) or (Ec_12_005560_1) or (Ec_12_005530_1)

4. (S)-3-methyl-2-oxopentanoate dehydrogenase (acylating)
   (3S)-3-methyl-2-oxopentanoate + NAD+ + coenzyme A <-> (2S)-2-methylbutanoyl-CoA + NADH + CO2  (cytosol)
   Genes: (Ec_18_000080_2 and Ec_18_000080_1) or (Ec_06_009010_1) or (Ec_06_009000_1 and Ec_06_009000_3 and Ec_06_009000_2) or (Ec_10_006360_1)

5. 2-methyl branched chain acyl-CoA dehydrogenase
   (2S)-2-methylbutanoyl-CoA + an oxidized electron-transfer flavoprotein + H+ <-> (E)-2-methylcrotonoyl-CoA + a reduced electron-transfer flavoprotein  (cytosol)
   Genes: (Ec_16_004260_1) or (Ec_14_006780_1)

Subsystem: L-isoleucine degradation I